AGORA2 Staphylococcus aureus subsp aureus MW2: Glutamate metabolism
Organism: Staphylococcus aureus subsp aureus MW2
7 reactions and 8 genes.

1. 1-pyrroline-5-carboxylate dehydrogenase (P5CD), EC 1.5.1.12
   1-Pyrroline-5-carboxylate + 2 H2O + NAD+ → L-glutamate + H+ + NADH  (cytosol)
   Genes: MW_RS13415

2. Glutamine Synthetase (GLNS), EC 6.3.1.2
   ATP + L-glutamate + Ammonium → ADP + L-glutamine + H+ + phosphate  (cytosol)
   Genes: 196620.5.1251_18.peg

3. L-Glutamate:NADP+ oxidoreductase (transaminating) (GLUOX), EC 1.4.1.13
   2 L-glutamate + NADP+ ⇌ 2-Oxoglutarate + L-glutamine + H+ + NADPH  (cytosol)
   Genes: MW_RS02255 and MW_RS02260

4. D-alanine transaminase (ALATA_D), EC 2.6.1.21
   2-Oxoglutarate + D-alanine ⇌ D-Glutamate + Pyruvate  (cytosol)
   Genes: MW_RS09055

5. glutamate racemase (GLUR), EC 5.1.1.3
   D-Glutamate ⇌ L-glutamate  (cytosol)
   Genes: 196620.5.1082.peg

6. glutamate synthase (NADH2) (GLUSx), EC 1.4.1.13
   2-Oxoglutarate + L-glutamine + H+ + NADH → 2 L-glutamate + NAD+  (cytosol)
   Genes: 196620.5.454_1.peg or 196620.5.455_2.peg

7. 1-pyrroline-5-carboxylate dehydrogenase (PUTA3), EC 1.5.1.12
   L-Glutamate 5-semialdehyde + H2O + NAD+ → L-glutamate + 2 H+ + NADH  (cytosol)
   Genes: MW_RS13415

Genes: MW_RS09055, 196620.5.1251_18.peg, MW_RS02255, MW_RS02260, 196620.5.1082.peg, 196620.5.454_1.peg, 196620.5.455_2.peg, MW_RS13415